SRR9220387.asm1 (Gibbons-Lab/2021_microbiome_course_data): Vitamin B12 and protoheme metabolism
Organism: an organism or community that the file does not name
3 reactions and 2 genes.
The model file names no subsystems; reactions are grouped by the subsystem or pathway that their identifiers have in BiGG, VMH, KEGG or MetaCyc, so a group may be only a fragment of its pathway.

reaction | equation | compartment | EC | gene rule | PMID
GDOCBIK | Adenosyl cobinamide + GTP <=> Adenosyl cobinamide phosphate + GDP + H+ | cytosol | - | k141_36_84 | -
SAMU3 | S-Adenosyl-L-methionine + 7 H+ + Uroporphyrinogen III => S-Adenosyl-L-homocysteine + Precorrin-1 | cytosol | - | k141_165_31 | -
ALMPC | S-Adenosyl-L-methionine + Precorrin-1 => S-Adenosyl-L-homocysteine + Dihydrosirohydrochlorin + 8 H+ | cytosol | - | k141_165_31 | -